C4GEM_v3 (hageman/DigiGEM): Phosphate transport
Organism: an organism or community that the file does not name
1 reaction.

Boundary reactions, cytosol, enters the system: Orthophosphate.